One subsystem of AGORA2 Bifidobacterium longum longum JCM 1217, a genome-scale metabolic model of Bifidobacterium longum longum JCM 1217, version 2.01: 8 reactions and 9 genes.

1. glutamate racemase, EC 5.1.1.3
   D-Glutamate <=> L-glutamate  (cytosol)
   Genes: 565042.3.1412.peg

2. L-Alanine Transaminase, EC 2.6.1.2
   2-Oxoglutarate + L-alanine <=> L-glutamate + Pyruvate  (cytosol)
   Genes: 565042.3.1144.peg

3. Glutamine Synthetase, EC 6.3.1.2
   ATP + L-glutamate + Ammonium => ADP + L-glutamine + H+ + phosphate  (cytosol)
   Genes: 565042.3.1344_18.peg or 565042.3.570_18.peg

4. L-Glutamate:NADP+ oxidoreductase (transaminating), EC 1.4.1.13
   2 L-glutamate + NADP+ <=> 2-Oxoglutarate + L-glutamine + H+ + NADPH  (cytosol)
   Genes: 565042.11.peg.822 and 565042.11.peg.821

5. glutamate dehydrogenase (NADP), EC 1.4.1.4
   L-glutamate + H2O + NADP+ <=> 2-Oxoglutarate + H+ + NADPH + Ammonium  (cytosol)
   Genes: 565042.3.10_8.peg

6. glutamate synthase (NADH2), EC 1.4.1.13
   2-Oxoglutarate + L-glutamine + H+ + NADH => 2 L-glutamate + NAD+  (cytosol)
   Genes: 565042.3.819_1.peg or 565042.3.820_2.peg

7. Glutamate Decarboxylase, EC 4.1.1.15
   L-glutamate + H+ => 4-Aminobutanoate + CO2  (cytosol)

8. glutamate synthase (NADPH), EC 1.4.1.13
   2-Oxoglutarate + L-glutamine + H+ + NADPH => 2 L-glutamate + NADP+  (cytosol)
   Genes: 565042.11.peg.821 and 565042.11.peg.822

Genes: 565042.3.1144.peg, 565042.3.1344_18.peg, 565042.3.570_18.peg, 565042.3.10_8.peg, 565042.11.peg.822, 565042.11.peg.821, 565042.3.1412.peg, 565042.3.819_1.peg, 565042.3.820_2.peg

Subsystem: Glutamate metabolism